1341656.4 (emmamglass/Bacterial_Pathogens_GENRE_Database), a genome-scale metabolic model of Francisella tularensis subsp. tularensis str. SCHU S4 substr. NR-28534: subsystems with one or two reactions
The model file names no subsystems; reactions are grouped by the subsystem or pathway that their identifiers have in BiGG, VMH, KEGG or MetaCyc, so a group may be only a fragment of its pathway.
The model names genes by KEGG entries, such as ftu:FTT_0573. These are probably homologs, not this organism's own genes.

1. ALAR, EC 5.1.1.1
   L-Alanine <=> D-Alanine  (cytosol)
   Genes: ftu:FTT_0573
2. ALAALAr, EC 6.3.2.4
   2 D-Alanine + ATP => ADP + Ala-Ala + Phosphate + H+  (cytosol)
   Genes: ftu:FTT_0185 or fpsz:AMR72_04580
Subsystem: D-Alanine metabolism

1. Itaconate--CoA ligase (ADP-forming), EC 6.2.1.5
   Itaconate + ATP + CoA <=> Itaconyl-CoA + ADP + Phosphate  (cytosol)
   Genes: ftu:FTT_0504c or ftu:FTT_0503c
Subsystem: C5-Branched dibasic acid metabolism

1. Alcohol:Nad+ Oxidoreductase, EC 1.1.1.1
   (2-Naphthyl)methanol + NAD <=> 2-Naphthaldehyde + NADH + H+  (cytosol)
   Genes: ftm:FTM_0472 or ftq:RO31_1018
2. 1-Hydroxymethylnaphthalene:Nad+ Oxidoreductase, EC 1.1.1.1
   1-Naphthalenemethanol + NAD <=> 1-Naphthaldehyde + NADH + H+  (cytosol)
   Genes: ftm:FTM_0472 or ftq:RO31_1018
Subsystem: Naphthalene degradation

1. Retinol Dehydrogenase, EC 1.1.1.1, 1.1.1.105
   Retinol + NAD <=> Retinal + NADH + H+  (cytosol)
   Genes: ftm:FTM_0472 or ftq:RO31_1018
Subsystem: Retinol metabolism

1. Propionate--Coa Ligase, EC 6.2.1.1, 6.2.1.17
   ATP + CoA + Propionate => Propionyl-CoA + PPi + AMP + H+  (cytosol)
   Genes: ftq:RO31_0870 or ftn:FTN_0730
Subsystem: beta-alanine biosynthesis II

1. Pyruvate Dehydrogenase, EC 1.2.1.-, 1.2.1.M10, 1.2.4.1
   NAD + CoA + Pyruvate <=> NADH + CO2 + Acetyl-CoA  (cytosol)
   Genes: stj:SALIVA_0696 or drm:Dred_0608 or ftu:FTT_1484c or ftu:FTT_1483c or ftu:FTT_1485c
Subsystem: pyruvate fermentation to acetate and lactate I

1. 2-Oxoglutarate dehydrogenase complex, EC 1.2.1.M9, 1.2.4.2, 1.8.1.4
   2-Oxoglutarate + NAD + CoA <=> NADH + CO2 + Succinyl-CoA  (cytosol)
   Genes: stj:SALIVA_0696 or drm:Dred_0608 or ftu:FTT_0076 or ftu:FTT_1483c or ftu:FTT_0077
Subsystem: superpathway of cytosolic glycolysis (plants), pyruvate dehydrogenase and TCA cycle

1. Carbonic acid hydro-lyase, EC 4.2.1.1
   H+ + H2CO3 <=> H2O + CO2  (cytosol)
   Genes: alg:AQULUS_11450 or ftu:FTT_0592 or agu:AS4_30450
Subsystem: cyanate degradation

1. N6-dimethylallyladenine:(acceptor) oxidoreductase, EC 1.5.99.12
   N6-Dimethylallyladenine + H2O + A <=> 3-Methylbut-2-enal + Adenine + AH2  (cytosol)
   Genes: amr:AM1_0780
2. delta2-isopentenyl-diphosphate:tRNA isopentenyltransferase, EC 2.5.1.75
   tRNA + DMAPP <=> tRNA containing 6-isopentenyladenosine + PPi  (cytosol)
   Genes: ftu:FTT_0629
Subsystem: Zeatin biosynthesis

1. (5-Glutamyl)-peptide:amino-acid 5-glutamyltransferase, EC 2.3.2.2
   L-3-Cyanoalanine + L-Glutamate <=> gamma-Glutamyl-beta-cyanoalanine + H2O  (cytosol)
   Genes: ftu:FTT_1181c
Subsystem: Cyanoamino acid metabolism

1. rxn07573, EC 1.1.1.-
   3-Oxostearoyl-CoA + NADPH + H+ <=> 3-Hydroxystearoyl-CoA + NADP  (cytosol)
   Genes: ftq:RO31_1102 or abi:Aboo_0217 or fll:EI427_03530 or ftr:NE061598_06615 or lpak:GDS87_19780 or ftu:FTT_1375 or tbz:BK011_03425 or spsc:E2P86_05935
Subsystem: Biosynthesis of unsaturated fatty acids

1. Acrylamidase, EC 3.5.1.4
   Acrylamide + H2O => Acrylate + NH3  (cytosol)
   Genes: lagg:B0E33_10030 or vei:Veis_0353
Subsystem: Styrene degradation

1. GDPmannose:dolichyl-phosphate O-beta-D-mannosyltransferase, EC 2.4.1.83
   GDP-mannose + Dolichyl phosphate + H+ <=> Dolichyl phosphate D-mannose + GDP  (cytosol)
   Genes: ton:TON_1918
Subsystem: N-Glycan biosynthesis

1. Penicillin hydrolase, EC 3.5.2.6
   Penam + H2O <=> Penicilloic acid + H+  (cytosol)
   Genes: ftu:FTT_0611c or ftu:FTT_0681c
2. rxn03327, EC 1.21.3.1
   ACV + O2 => Isopenicillin N + 2 H2O  (cytosol)
   Genes: psuu:Psuf_059690
Subsystem: Penicillin and cephalosporin biosynthesis

1. D-Arabinose-5-Phosphate Aldose-Ketose-Isomerase, EC 5.3.1.13
   D-Ribulose5-phosphate <=> D-Arabinose5-phosphate  (cytosol)
   Genes: ftq:RO31_0905
Subsystem: superpathway of (Kdo)2-lipid A biosynthesis

1. L-methionine:2-oxo-acid aminotransferase, EC 2.6.1.-, 2.6.1.88
   L-Methionine + 2-Oxo acid <=> 4-methylthio 2-oxobutyrate + L-Amino acid  (cytosol)
   Genes: ftu:FTT_1413
Subsystem: Glucosinolate biosynthesis

1. S-Adenosyl-L-Methionine:Caffeoyl-Coa 3-O-Methyltransferase, EC 2.1.1.104
   5-Hydroxyferuloyl-CoA + S-Adenosyl-L-methionine <=> Sinapoyl-CoA + S-Adenosyl-homocysteine + H+  (cytosol)
   Genes: frt:F7308_1931 or ftt:FTV_0579
Subsystem: Phenylpropanoid biosynthesis

1. rxn11532
   Farnesal <=> Farnesoic acid  (cytosol)
   Genes: ftu:FTT_0552
Subsystem: Insect hormone biosynthesis

1. Imidazole acetaldehyde:NAD+ oxidoreductase, EC 1.2.1.3
   Imidazole acetaldehyde + H2O + NAD <=> 4-Imidazoleacetate + NADH + 2 H+  (cytosol)
   Genes: ftu:FTT_0552
2. L-Histidine Carboxy-Lyase (Histamine-Forming), EC 4.1.1.22, 4.1.1.28
   H+ + L-Histidine => Histamine + CO2  (cytosol)
   Genes: ftu:FTT_0664c
Subsystem: Histidine metabolism

1. Aldehyde:NAD+ oxidoreductase, EC 1.2.1.3
   Perillaldehyde + H2O + NAD <=> Perillic acid + NADH + 2 H+  (cytosol)
   Genes: ftu:FTT_0552
Subsystem: Limonene and pinene degradation

1. ATP:molybdopterin adenylyltransferase, EC 2.7.7.75
   Molybdopterin + ATP <=> 5'-O-{[({[(5aR,8R,9aR)-2-amino-4-oxo-6-sulfanyl-7-sulfido-3,5,5a,8,9a,10-hexahydro-4H-pyrano[3,2-g]pteridin-8-yl]methoxy}phosphinato)oxy]phosphinato}adenosine + PPi  (cytosol)
   Genes: bbay:A4V04_07180
2. Adenylyl-Molybdopterin:Molybdate Molybdate Transferase (Amp-Forming), EC 2.10.1.1
   Molybdate + 5'-O-{[({[(5aR,8R,9aR)-2-amino-4-oxo-6-sulfanyl-7-sulfido-3,5,5a,8,9a,10-hexahydro-4H-pyrano[3,2-g]pteridin-8-yl]methoxy}phosphinato)oxy]phosphinato}adenosine + H+ <=> Mo-molybdopterin + H2O + AMP  (cytosol)
   Genes: iva:Isova_2221 or lxl:KDY119_02433 or aai:AARI_04680
Subsystem: molybdenum cofactor biosynthesis

1. thiosulfate:cyanide sulfurtranserase, EC 2.8.1.1
   HCN + H2S2O3 <=> Thiocyanate + Sulfite + H+  (cytosol)
   Genes: ftu:FTT_1748
Subsystem: Sulfur metabolism

1. 3-methylcrotonyl-CoA:acetyl-CoA C-acyltransferase, EC 2.3.1.-, 2.3.1.16
   5-Methyl-3-oxo-4-hexenoyl-CoA + CoA <=> Dimethylacryloyl-CoA + Acetyl-CoA  (cytosol)
   Genes: ftu:FTT_1531
2. 7-methyl-3-oxo-6-octenoyl-CoA:acetyl-CoA C-acyltransferase, EC 2.3.1.-, 2.3.1.16
   7-Methyl-3-oxo-6-octenoyl-CoA + CoA <=> 5-Methylhex-4-enoyl-CoA + Acetyl-CoA  (cytosol)
   Genes: ftu:FTT_1531
Subsystem: Geraniol degradation

1. R05506, EC 2.3.1.-, 2.3.1.16
   Benzoyl acetyl-CoA + CoA <=> Benzoyl-CoA + Acetyl-CoA  (cytosol)
   Genes: ftu:FTT_1531
Subsystem: Ethylbenzene degradation

1. Glutathione: 15-HPETE oxidoreductase, EC 1.11.1.9
   15(S)-HPETE + 2 GSH => 15(S)-HETE + H2O + Oxidized glutathione  (cytosol)
   Genes: ftu:FTT_0733
2. Glutathione: 5-HPETE oxidoreductase, EC 1.11.1.9
   5(S)-HPETE + 2 GSH => 5-HETE + H2O + Oxidized glutathione  (cytosol)
   Genes: ftu:FTT_0733
Subsystem: Arachidonic acid metabolism

1. 3-Hydroxybutanoate:Nad+ Oxidoreductase, Glyoxysome, EC 1.1.1.30
   (R)-3-Hydroxybutanoate + NAD <=> Acetoacetate + NADH + H+  (cytosol)
   Genes: ftq:RO31_1067 or ftn:FTN_0807
2. Acetoacetate Carboxy-Lyase (Acetone-Forming), EC 4.1.1.4
   H+ + Acetoacetate => Acetone + CO2  (cytosol)
   Genes: ftq:RO31_1069
Subsystem: Synthesis and degradation of ketone bodies

1. Cmp-3-Deoxy-D-Manno-Oct-2-Ulosonate:(Kdo)2-Lipid Iva 3-Deoxy-D-Manno-Oct-2-Ulosonate Transferase [(2->8) Glycosidic Bond-Forming], EC 2.4.99.14
   CMP-KDO + kdo2-lipid iva <=> Kdo3-lipid IVA + CMP + H+  (cytosol)
   Genes: ftu:FTT_1561
Subsystem: Kdo transfer to lipid IVA III (Chlamydia)

1. dTDP-4-amino-4,6-dideoxy-D-glucose:2-oxoglutarate aminotransferase, EC 2.6.1.33
   dTDP-4-amino-4,6-dideoxy-D-glucose + 2-Oxoglutarate <=> L-Glutamate + dTDP-4-oxo-6-deoxy-D-glucose  (cytosol)
   Genes: esh:C1N69_14925
Subsystem: Polyketide sugar unit biosynthesis

1. epsilon-Caprolactone lactonohydrolase, EC 3.1.1.-, 3.1.1.17
   2-Oxepanone + H2O => 6-Hydroxyhexanoate + H+  (cytosol)
   Genes: gmr:GmarT_39380
2. N-cyclohexylformamide hydro-lyase, EC 4.2.1.103
   N-Cyclohexylformamide + H+ <=> Cyclohexyl isocyanide + H2O  (cytosol)
   Genes: gur:Gura_3530
Subsystem: Caprolactam degradation

1. 1-deoxy-1-imino-D-erythrose 4-phosphate synthase, EC 2.2.1.1
   Aminofructose 6-phosphate + ribose-5-phosphate <=> Iminoerythrose 4-phosphate + Sedoheptulose7-phosphate  (cytosol)
   Genes: ftu:FTT_1369c
Subsystem: Biosynthesis of ansamycins

1. Transketolase, Putative, EC 2.2.1.1
   D-fructose-6-phosphate + Glyceraldehyde3-phosphate <=> D-Xylulose5-phosphate + D-Erythrose4-phosphate  (cytosol)
   Genes: ftu:FTT_1369c
2. Sedoheptulose 1,7-Bisphosphate D-Glyceraldehyde-3-Phosphate-Lyase, EC 4.1.2.-, 4.1.2.13
   Glycerone-phosphate + D-Erythrose4-phosphate <=> Sedoheptulose 1,7-bisphosphate  (cytosol)
   Genes: ftu:FTT_1365c
Subsystem: Carbon fixation in photosynthetic organisms

1. 5-fluoromuconolactone lactonohydrolase, EC 3.1.1.45
   5-Fluoromuconolactone + H2O <=> F- + 2 H+ + Maleylacetate  (cytosol)
   Genes: srub:C2R22_03425 or xba:C7S18_18470
2. 4-fluoromuconolactone lactonohydrolase, EC 3.1.1.45
   4-Fluoromuconolactone + H2O <=> 2 H+ + F- + Maleylacetate  (cytosol)
   Genes: srub:C2R22_03425 or xba:C7S18_18470
Subsystem: Fluorobenzoate degradation

1. Dienelactone Hydrolase, EC 3.1.1.45
   2-Chloro-5-methyl-cis-dienelactone + H2O <=> 2-Chloro-5-methylmaleylacetate + H+  (cytosol)
   Genes: srub:C2R22_03425 or xba:C7S18_18470
2. Dienelactone Hydrolase, EC 3.1.1.45
   3-Chloro-2-methylmaleylacetate + H+ => 3-Chloro-2-methyldienelactone + H2O  (cytosol)
   Genes: srub:C2R22_03425 or xba:C7S18_18470
Subsystem: Toluene degradation

1. S-sulfanylglutathione:oxygen oxidoreductase, EC 1.13.11.18
   S-Sulfanylglutathione + H2O + O2 => GSH + H+ + Sulfite  (cytosol)
   Genes: ftq:RO31_1669
Subsystem: sulfide oxidation III (persulfide dioxygenase)

1. N-Acetyl-D-galactosaminyl-(N-acetylneuraminyl)-D-galactosyl-D- glucosylceramide N-acetylhexosaminohydrolase, EC 3.2.1.52
   GM2 + H2O <=> N-Acetyl-beta-D-galactosamine + GM3  (cytosol)
   Genes: frt:F7308_1204 or ark:D6B99_12610
Subsystem: Glycosphingolipid biosynthesis - ganglio series

1. Atech2, EC 4.2.1.119, 4.2.1.17, 4.2.1.55
   3-Hydroxybutanoyl-CoA <=> H2O + Crotonyl-CoA  (cytosol)
   Genes: dex:HWD60_13890
Subsystem: unsaturated, even numbered fatty acid beta-oxidation

1. 15-cis-phytoene:acceptor oxidoreductase, EC 1.3.99.28, 1.3.99.29, 1.3.99.30
   15-cis-Phytoene + A <=> Phytofluene + AH2  (cytosol)
   Genes: falb:HYN59_11345
2. Neurosporene, hydrogen-donor:oxygen oxidoreductase, EC 1.3.5.6, 1.3.99.26, 1.3.99.30
   Neurosporene + O2 + AH2 <=> Lycopene + 2 H2O + A  (cytosol)
   Genes: falb:HYN59_11345
Subsystem: Carotenoid biosynthesis

1. Estrone 3-sulfate sulfohydrolase, EC 3.1.6.1, 3.1.6.2
   Estrone 3-sulfate + H2O => Estrone + Sulfate + H+  (cytosol)
   Genes: vir:X953_15095
Subsystem: Steroid hormone biosynthesis

1. rxn46162_c, EC 2.6.1.99
   Pyruvate + L-Tryptophan => L-Alanine  (cytosol)
Subsystem: indolmycin biosynthesis

1. Acyl-Coa:Malonyl-Coa C-Acyltransferase (Decarboxylating, Oxoacyl- And Enoyl-Reducing, Thioester-Hydrolysing), EC 2.3.1.161
   11 NADPH + S-Adenosyl-L-methionine + Acetyl-CoA + 18 H+ + 8 Malonyl-CoA => Dihydromonacolin L + 6 H2O + 11 NADP + 9 CoA + 8 CO2 + S-Adenosyl-homocysteine  (cytosol)
Subsystem: lovastatin biosynthesis

1. CYSPH-RXN, EC 2.5.1.-
   L-Cysteine + O-Phospho-L-homoserine => Phosphate + (2R)-2-azaniumyl-4-{[(2R)-2-azaniumyl-2-carboxylatoethyl]sulfanyl}butanoate  (cytosol)
Subsystem: L-methionine biosynthesis II (plants)

1. rxn41010_c, EC 6.3.1.11
   ATP + L-Glutamate + Putrescine => ADP + Phosphate + H+  (cytosol)
Subsystem: superpathway of L-arginine, putrescine, and 4-aminobutanoate degradation

1. rxn44229_c
   (salicyl)adenylate + 6 NADPH + 3 S-Adenosyl-L-methionine + 3 H+ + Malonyl-CoA + 3 L-Cysteine <=> Yersiniabactin + 8 H2O + 6 NADP + CoA + AMP  (cytosol)
2. yersiniabactin synthase
   (salicyl)adenylate + NADPH + 3 S-Adenosyl-L-methionine + 8 H+ + Malonyl-CoA + 3 L-Cysteine => Yersiniabactin + 8 H2O + NADP + CoA + AMP + 3 S-Adenosyl-homocysteine  (cytosol)
Subsystem: yersiniabactin biosynthesis

1. type III pantothenate kinase, EC 2.7.1.33
   ADP + H+ => ATP + PAN  (cytosol)
Subsystem: superpathway of coenzyme A biosynthesis III (mammals)

1. glycerol-3-phosphate acyltransferase (C18:0)
   Glycerol-3-phosphate + Stearoyl-[acyl-carrier protein] <=> ACP + 1-octadecanoyl-sn-glycerol 3-phosphate  (cytosol)
Subsystem: oleate biosynthesis III (cyanobacteria)

1. rxn41427_c, EC 2.8.1.m
   3 H+ + H2S + L-Aspartate4-semialdehyde + 2 Reduced-ferredoxins <=> H2O + Homocysteine + 2 Oxidized-ferredoxins  (cytosol)
Subsystem: L-methionine biosynthesis IV (archaea)

1. rxn45219_c
   ATP + L-Cysteine + ACP <=> PPi + AMP  (cytosol)
Subsystem: holomycin biosynthesis

1. D-glucose transport in via proton symport
   D-Glucose [extracellular] + H+ [extracellular] <=> D-Glucose [cytosol] + H+ [cytosol]
Subsystem: 1,3-propanediol biosynthesis (engineered)

1. rxn41859_c, EC 4.99.1.3
   Co2+ + Sirohydrochlorin <=> 2 H+  (cytosol)
Subsystem: adenosylcobalamin biosynthesis I (anaerobic)

1. NITROGENASE-RXN, EC 1.18.6.1
   16 H2O + 16 ATP + N2 + 8 Reduced-ferredoxins <=> 16 ADP + 16 Phosphate + 2 NH3 + 6 H+ + H2 + 8 Oxidized-ferredoxins  (cytosol)
Subsystem: nitrogen fixation I (ferredoxin)